# Cardiolipin Biosynthesis CL(10:0/a-17:0/22:0/a-25:0) (SMP0179966)

Organism: Homo sapiens
Category: Metabolite Pathway / Metabolic

## Description
Cardiolipin (CL) is an important component of the inner mitochondrial membrane where it constitutes about 20% of the total lipid composition. It is essential for the optimal function of numerous enzymes that are involved in mitochondrial energy metabolism (Wikipedia). Cardiolipin biosynthesis occurs mainly in the mitochondria, but there also exists an alternative synthesis route for CDP-diacylglycerol that takes place in the endoplasmic reticulum. This second route may supplement this pathway. All membrane-localized enzymes are coloured dark green in the image. First, dihydroxyacetone phosphate (or glycerone phosphate) from glycolysis is used by the cytosolic enzyme glycerol-3-phosphate dehydrogenase [NAD(+)] to synthesize sn-glycerol 3-phosphate. Second, the mitochondrial outer membrane enzyme glycerol-3-phosphate acyltransferase esterifies an acyl-group to the sn-1 position of sn-glycerol 3-phosphate to form 1-acyl-sn-glycerol 3-phosphate (lysophosphatidic acid or LPA). Third, the enzyme 1-acyl-sn-glycerol-3-phosphate acyltransferase converts LPA into phosphatidic acid (PA or 1,2-diacyl-sn-glycerol 3-phosphate) by esterifying an acyl-group to the sn-2 position of the glycerol backbone. PA is then transferred to the inner mitochondrial membrane to continue cardiolipin synthesis. Fourth, magnesium-dependent phosphatidate cytidylyltransferase catalyzes the conversion of PA into CDP-diacylglycerol. Fifth, CDP-diacylglycerol--glycerol-3-phosphate 3-phosphatidyltransferase synthesizes phosphatidylglycerophosphate (PGP). Sixth, phosphatidylglycerophosphatase and protein-tyrosine phosphatase dephosphorylates PGP to form phosphatidylglycerol (PG). Last, cardiolipin synthase catalyzes the synthesis of cardiolipin by transferring a phosphatidyl group from a second CDP-diacylglycerol to PG. It requires a divalent metal cation cofactor.

## References
PMID 16678169, PMID 21173190, PMID 22409430, PMID 18238778, PMID 16460752, PMID 24549054, PMID 7772607, PMID 14702039, PMID 17974005